Gut microbiome atlas model msp_0280: Drug metabolism - other enzymes
Organism: Sutterella wadsworthensis 2 (metagenomic species pangenome msp_0280)
7 reactions.
The model file names no subsystems; reactions are grouped by the subsystem or pathway that their identifiers have in BiGG, VMH, KEGG or MetaCyc, so a group may be only a fragment of its pathway.

1. 5,6-dihydro-5-fluorouracil amidohydrolase (rxn11755), EC 3.5.2.2
   H2O + 5-Fluorodihydrouracil => H+ + 2-Fluoro-3-ureidopropionic acid  (cytosol)

2. 5-fluorouridine monophosphate:diphosphate (rxn11759), EC 2.4.2.10
   PRPP + 5-FU => PPi + 5-Fluorouridine monophosphate  (cytosol)

3. 6-thioinosine 5'-monophosphate:NAD+ oxidoreductase (rxn11768), EC 1.1.1.205
   H2O + NAD + 6-Thioinosine 5'-monophosphate <=> NADH + H+ + 6-Thioxanthine 5'-monophosphate  (cytosol)

4. 6-thioxanthine 5'-monophosphate:L-glutamine amido-ligase (rxn11772), EC 6.3.5.2
   PPi + AMP + L-Glutamate + H+ + 6-Thioguanosine monophosphate => H2O + ATP + L-Glutamine + 6-Thioxanthine 5'-monophosphate  (cytosol)

5. capecitabine hydrolase (rxn12023), EC 3.1.1.1
   H2O + Capecitabine => CO2 + 5'-Deoxy-5-fluorocytidine + 1-Pentanol  (cytosol)

6. rxn12028, EC 3.1.1.1
   H2O + Irinotecan => H+ + SN-38 + 1,4'-Bipiperidine-1'-carboxylic acid  (cytosol)

7. rxn12030, EC 3.1.1.1
   H2O + NPC => H+ + SN-38 + 4-Amino-1-piperidinecarboxylic acid  (cytosol)